One subsystem of KBase model GCF_000147835.2, a genome-scale metabolic model of Sphingobium chlorophenolicum L-1: 3 reactions and 1 gene.
The model file names no subsystems; reactions are grouped by the subsystem or pathway that their identifiers have in BiGG, VMH, KEGG or MetaCyc, so a group may be only a fragment of its pathway.

1. Geranylgeranyl-diphosphate:geranylgeranyl-diphosphate geranylgeranyltransferase, EC 2.5.1.32, 2.5.1.99
   2 Geranylgeranyl diphosphate -> PPi + H+ + Prephytoene diphosphate  (cytosol)
   Genes: SPHCH_RS09780

2. prephytoene diphosphate:geranylgeranyl-diphosphate geranylgeranyltransferase, EC 2.5.1.32
   Prephytoene diphosphate -> PPi + H+ + 15-cis-Phytoene  (cytosol)
   Genes: SPHCH_RS09780

3. prephytoene diphosphate:geranylgeranyl-diphosphate geranylgeranyltransferase, EC 2.5.1.32
   Prephytoene diphosphate -> PPi + H+ + Phytoene  (cytosol)
   Genes: SPHCH_RS09780

Subsystem: Carotenoid biosynthesis